Carbon metabolism - Candidatus Xianfuyuplasma coldseepsis
KEGG pathway xcl01200
Organism: Candidatus Xianfuyuplasma coldseepsis (Prokaryotes > Bacteria > Mycoplasmatota > Xianfuyuplasma)
Genes are placed on KEGG's reference pathway by orthology. The organism may not use every step.
Class: Pathway map

Carbon metabolism is the most basic aspect of life. This map presents an overall view of central carbon metabolism, where the number of carbons is shown for each compound denoted by a circle, excluding a cofactor (CoA, CoM, THF, or THMPT) that is replaced by an asterisk. The map contains carbon utilization pathways of glycolysis (map00010), pentose phosphate pathway (map00030), and citrate cycle (map00020), and six known carbon fixation pathways (map00710 and map00720) as well as some pathways of methane metabolism (map00680). The six carbon fixation pathways are: (1) reductive pentose phosphate cycle (Calvin cycle) in plants and cyanobacteria that perform oxygenic photosynthesis, (2) reductive citrate cycle in photosynthetic green sulfur bacteria and some chemolithoautotrophs, (3) 3-hydroxypropionate bi-cycle in photosynthetic green nonsulfur bacteria, two variants of 4-hydroxybutyrate pathways in Crenarchaeota called (4) hydroxypropionate-hydroxybutyrate cycle and (5) dicarboxylate-hydroxybutyrate cycle, and (6) reductive acetyl-CoA pathway in methanogenic bacteria.

## Glycolysis (Embden-Meyerhof pathway), glucose => pyruvate (module M00001, complete in this genome)
Step 1: alpha-D-Glucose => alpha-D-Glucose 6-phosphate. ATP + alpha-D-Glucose <=> ADP + alpha-D-Glucose 6-phosphate (R01786, EC 2.7.1.2). Catalysed by glucokinase: G4Z02_09225.
Step 2: alpha-D-Glucose 6-phosphate <=> D-Fructose 6-phosphate (R13199, EC 5.3.1.9). Catalysed by glucose-6-phosphate isomerase: G4Z02_03755.
Step 3: D-Fructose 6-phosphate => D-Fructose 1,6-bisphosphate. ATP + D-Fructose 6-phosphate <=> ADP + D-Fructose 1,6-bisphosphate (R00756, EC 2.7.1.11). Catalysed by 6-phosphofructokinase 1: pfkA (G4Z02_02990); ATP-dependent phosphofructokinase / diphosphate-dependent phosphofructokinase: G4Z02_02070, G4Z02_07105.
Step 4: D-Fructose 1,6-bisphosphate <=> Glycerone phosphate + D-Glyceraldehyde 3-phosphate (R01068, EC 4.1.2.13). Catalysed by fructose-bisphosphate aldolase, class II: fba (G4Z02_04245).
Step 5: Glycerone phosphate <=> D-Glyceraldehyde 3-phosphate. D-Glyceraldehyde 3-phosphate <=> Glycerone phosphate (R01015, EC 5.3.1.1). Catalysed by triosephosphate isomerase (TIM): G4Z02_01210.
Step 6: D-Glyceraldehyde 3-phosphate <=> 3-Phospho-D-glyceroyl phosphate. D-Glyceraldehyde 3-phosphate + Orthophosphate + NAD+ <=> 3-Phospho-D-glyceroyl phosphate + NADH + H+ (R01061, EC 1.2.1.12). Catalysed by glyceraldehyde 3-phosphate dehydrogenase (phosphorylating): gap (G4Z02_07600).
Step 7: 3-Phospho-D-glyceroyl phosphate <=> 3-Phospho-D-glycerate. ATP + 3-Phospho-D-glycerate <=> ADP + 3-Phospho-D-glyceroyl phosphate (R01512, EC 2.7.2.3). Catalysed by phosphoglycerate kinase: G4Z02_01220.
Step 8: 3-Phospho-D-glycerate <=> 2-Phospho-D-glycerate. 2-Phospho-D-glycerate <=> 3-Phospho-D-glycerate (R01518, EC 5.4.2.12). Catalysed by 2,3-bisphosphoglycerate-independent phosphoglycerate mutase: G4Z02_00470.
Step 9: 2-Phospho-D-glycerate <=> Phosphoenolpyruvate. 2-Phospho-D-glycerate <=> Phosphoenolpyruvate + H2O (R00658, EC 4.2.1.11). Catalysed by enolase 1/2/3: eno (G4Z02_00465).
Step 10: Phosphoenolpyruvate => Pyruvate. ATP + Pyruvate <=> ADP + Phosphoenolpyruvate (R00200, EC 2.7.1.40). Catalysed by pyruvate kinase: pyk (G4Z02_02985).

## Pentose phosphate pathway, non-oxidative phase, fructose-6P => ribose-5P (module M00007, complete in this genome)
Step 1: D-Fructose 6-phosphate + D-Glyceraldehyde 3-phosphate <=> D-Erythrose 4-phosphate + D-Xylulose 5-phosphate (R01067, EC 2.2.1.1). Catalysed by transketolase: tkt (G4Z02_01245).
Step 2: D-Erythrose 4-phosphate + D-Fructose 6-phosphate <=> Sedoheptulose 7-phosphate + D-Glyceraldehyde 3-phosphate. Sedoheptulose 7-phosphate + D-Glyceraldehyde 3-phosphate <=> D-Erythrose 4-phosphate + D-Fructose 6-phosphate (R08575, EC 2.2.1.2). Catalysed by transaldolase: fsa (G4Z02_07095).
Step 3: Sedoheptulose 7-phosphate + D-Glyceraldehyde 3-phosphate <=> D-Ribose 5-phosphate + D-Xylulose 5-phosphate (R01641, EC 2.2.1.1). Catalysed by transketolase: tkt.
Step 4: D-Xylulose 5-phosphate <=> D-Ribulose 5-phosphate. D-Ribulose 5-phosphate <=> D-Xylulose 5-phosphate (R01529, EC 5.1.3.1). Catalysed by ribulose-phosphate 3-epimerase: rpe (G4Z02_07445).
Step 5: D-Ribulose 5-phosphate <=> D-Ribose 5-phosphate. D-Ribose 5-phosphate <=> D-Ribulose 5-phosphate (R01056, EC 5.3.1.6). Catalysed by ribose 5-phosphate isomerase B: rpiB (G4Z02_06500).

## Glycine cleavage system (module M00621, complete in this genome)
Step 1: Glycine + Lipoylprotein <=> [Protein]-S8-aminomethyldihydrolipoyllysine + CO2 (R03425, EC 1.4.4.2). Catalysed by glycine cleavage system P protein (glycine dehydrogenase) subunit 1: G4Z02_09305; glycine cleavage system P protein (glycine dehydrogenase) subunit 2: G4Z02_09300.
Step 2: [Protein]-S8-aminomethyldihydrolipoyllysine + Tetrahydrofolate <=> Dihydrolipoylprotein + 5,10-Methylenetetrahydrofolate + Ammonia (R04125, EC 2.1.2.10). Catalysed by glycine cleavage system T protein (aminomethyltransferase): gcvT (G4Z02_09315).
Step 3: Dihydrolipoylprotein => Lipoylprotein. Dihydrolipoylprotein + NAD+ <=> Lipoylprotein + NADH + H+ (R03815, EC 1.8.1.4). Catalysed by dihydrolipoyl dehydrogenase: lpdA (G4Z02_01650), lpdA (G4Z02_09295).
Step 4: From the substrate of step 2: Glycine + Tetrahydrofolate => Ammonia + 5,10-Methylenetetrahydrofolate. Glycine + Tetrahydrofolate + NAD+ <=> 5,10-Methylenetetrahydrofolate + Ammonia + CO2 + NADH + H+ (R01221, EC 1.4.1.27). Catalysed by glycine cleavage system P protein (glycine dehydrogenase) subunit 1: G4Z02_09305; glycine cleavage system P protein (glycine dehydrogenase) subunit 2: G4Z02_09300; dihydrolipoyl dehydrogenase: lpdA; glycine cleavage system T protein (aminomethyltransferase): gcvT; glycine cleavage system H protein: gcvH (G4Z02_09310).

## Pyruvate oxidation, pyruvate => acetyl-CoA (module M00307, complete in this genome)
Step 1: Pyruvate + Thiamin diphosphate => 2-(alpha-Hydroxyethyl)thiamine diphosphate. Pyruvate + Thiamin diphosphate <=> 2-(alpha-Hydroxyethyl)thiamine diphosphate + CO2 (R00014, EC 1.2.4.1). Catalysed by pyruvate dehydrogenase E1 component subunit alpha: pdhA (G4Z02_01665); pyruvate dehydrogenase E1 component subunit beta: G4Z02_01660.
Step 2: 2-(alpha-Hydroxyethyl)thiamine diphosphate + Enzyme N6-(lipoyl)lysine <=> [Dihydrolipoyllysine-residue acetyltransferase] S-acetyldihydrolipoyllysine + Thiamin diphosphate (R03270, EC 1.2.4.1). Catalysed by pyruvate dehydrogenase E1 component subunit alpha: pdhA; pyruvate dehydrogenase E1 component subunit beta: G4Z02_01660.
Step 3: [Dihydrolipoyllysine-residue acetyltransferase] S-acetyldihydrolipoyllysine => Acetyl-CoA + Enzyme N6-(dihydrolipoyl)lysine. Acetyl-CoA + Enzyme N6-(dihydrolipoyl)lysine <=> CoA + [Dihydrolipoyllysine-residue acetyltransferase] S-acetyldihydrolipoyllysine (R02569, EC 2.3.1.12). Catalysed by pyruvate dehydrogenase E2 component (dihydrolipoyllysine-residue acetyltransferase): G4Z02_01655.
Alternative to steps 1-3: Pyruvate => Acetyl-CoA. Pyruvate + CoA + NAD+ <=> Acetyl-CoA + CO2 + NADH + H+ (R00209, EC 1.2.1.104). Catalysed by pyruvate dehydrogenase E1 component subunit alpha: pdhA; pyruvate dehydrogenase E1 component subunit beta: G4Z02_01660; dihydrolipoyl dehydrogenase: lpdA; pyruvate dehydrogenase E2 component (dihydrolipoyllysine-residue acetyltransferase): G4Z02_01655. Alternatively: 2 Reduced ferredoxin + Acetyl-CoA + CO2 + 2 H+ <=> 2 Oxidized ferredoxin + Pyruvate + CoA (R01196, EC 1.2.7.1, 1.2.7.11). Catalysed by 2-oxoglutarate/2-oxoacid ferredoxin oxidoreductase subunit alpha: G4Z02_00675; 2-oxoglutarate/2-oxoacid ferredoxin oxidoreductase subunit beta: G4Z02_00670; pyruvate-ferredoxin/flavodoxin oxidoreductase: nifJ (G4Z02_01390). Alternatively: Pyruvate + CoA + Oxidized flavodoxin <=> Acetyl-CoA + CO2 + Reduced flavodoxin (R10866, EC 1.2.8.1). Catalysed by pyruvate-ferredoxin/flavodoxin oxidoreductase: nifJ.
Step 4: Enzyme N6-(dihydrolipoyl)lysine => Enzyme N6-(lipoyl)lysine. Enzyme N6-(dihydrolipoyl)lysine + NAD+ <=> Enzyme N6-(lipoyl)lysine + NADH + H+ (R07618, EC 1.8.1.4). Catalysed by dihydrolipoyl dehydrogenase: lpdA.

## Cysteine biosynthesis, serine => cysteine (module M00021, complete in this genome)
Step 1: L-Serine => O-Acetyl-L-serine. L-Serine + Acetyl-CoA <=> O-Acetyl-L-serine + CoA (R00586, EC 2.3.1.30). Catalysed by serine O-acetyltransferase: cysE (G4Z02_04260).
Step 2: O-Acetyl-L-serine + Hydrogen sulfide => L-Cysteine. O-Acetyl-L-serine + Hydrogen sulfide <=> L-Cysteine + Acetate (R00897, EC 2.5.1.47). Catalysed by cysteine synthase: G4Z02_01065, cysK (G4Z02_04265).

## Phosphate acetyltransferase-acetate kinase pathway, acetyl-CoA => acetate (module M00579, complete in this genome)
Step 1: Acetyl-CoA <=> Acetyl phosphate. Acetyl-CoA + Orthophosphate <=> CoA + Acetyl phosphate (R00230, EC 2.3.1.8). Catalysed by phosphate acetyltransferase: pta (G4Z02_04030).
Step 2: Acetyl phosphate <=> Acetate. ATP + Acetate <=> ADP + Acetyl phosphate (R00315, EC 2.7.2.1). Catalysed by acetate kinase: G4Z02_03005, G4Z02_09335.

## Pentose phosphate pathway (Pentose phosphate cycle) (module M00004, partly present)
Step 1: beta-D-Glucose 6-phosphate => D-Glucono-1,5-lactone 6-phosphate. beta-D-Glucose 6-phosphate + NADP+ <=> D-Glucono-1,5-lactone 6-phosphate + NADPH + H+ (R02736, EC 1.1.1.363, 1.1.1.49). Catalysed by glucose-6-phosphate 1-dehydrogenase: zwf (G4Z02_02380). Alternatively: beta-D-Glucose 6-phosphate + NAD+ <=> D-Glucono-1,5-lactone 6-phosphate + NADH + H+ (R10907, EC 1.1.1.363). Catalysed by glucose-6-phosphate 1-dehydrogenase: zwf.
Step 2: D-Glucono-1,5-lactone 6-phosphate => 6-Phospho-D-gluconate. Reaction R02035. No gene is listed for this step.
Step 3: 6-Phospho-D-gluconate => D-Ribulose 5-phosphate. 6-Phospho-D-gluconate + NADP+ <=> D-Ribulose 5-phosphate + CO2 + NADPH + H+ (R01528, EC 1.1.1.44). Catalysed by 6-phosphogluconate dehydrogenase: gnd (G4Z02_04805). Alternatively: 6-Phospho-D-gluconate + NAD+ <=> D-Ribulose 5-phosphate + CO2 + NADH + H+ (R10221, EC 1.1.1.343). Catalysed by 6-phosphogluconate dehydrogenase: gnd.
Step 4: D-Ribulose 5-phosphate <=> D-Xylulose 5-phosphate. Reaction R01529 (rpe), as in step 4 of module M00007.
Step 5: From the product of step 3: D-Ribulose 5-phosphate <=> D-Ribose 5-phosphate. Reaction R01056 (rpiB), as in step 5 of module M00007.
Step 6: D-Ribose 5-phosphate + D-Xylulose 5-phosphate <=> Sedoheptulose 7-phosphate + D-Glyceraldehyde 3-phosphate. Reaction R01641 (tkt), as in step 3 of module M00007.
Step 7: Sedoheptulose 7-phosphate + D-Glyceraldehyde 3-phosphate <=> D-Erythrose 4-phosphate + D-Fructose 6-phosphate. Reaction R08575 (fsa), as in step 2 of module M00007.
Step 8: D-Erythrose 4-phosphate + D-Xylulose 5-phosphate <=> D-Fructose 6-phosphate + D-Glyceraldehyde 3-phosphate. Reaction R01067 (tkt), as in step 1 of module M00007.
Step 9: D-Fructose 6-phosphate <=> alpha-D-Glucose 6-phosphate. Reaction R13199 (G4Z02_03755), as in step 2 of module M00001.
Step 10: alpha-D-Glucose 6-phosphate <=> beta-D-Glucose 6-phosphate (R02739, EC 5.3.1.9). Catalysed by glucose-6-phosphate isomerase: G4Z02_03755.

## Further reactions
Acetyl-CoA => Malonyl-CoA. ATP + Acetyl-CoA + HCO3- <=> ADP + Orthophosphate + Malonyl-CoA (R00742, EC 6.4.1.2). Catalysed by acetyl-CoA carboxylase, biotin carboxylase subunit: accC (G4Z02_06580); acetyl-CoA carboxylase carboxyl transferase subunit alpha: G4Z02_06590; acetyl-CoA carboxylase carboxyl transferase subunit beta: G4Z02_06585; acetyl-CoA carboxylase biotin carboxyl carrier protein: accB (G4Z02_06575).
Fumarate <=> (S)-Malate. (S)-Malate <=> Fumarate + H2O (R01082, EC 4.2.1.2). Catalysed by fumarate hydratase subunit alpha: G4Z02_04335; fumarate hydratase subunit beta: G4Z02_04330.
Acetoacetyl-CoA <=> Acetyl-CoA. 2 Acetyl-CoA <=> CoA + Acetoacetyl-CoA (R00238, EC 2.3.1.9). Catalysed by acetyl-CoA C-acetyltransferase: G4Z02_00005.
D-Erythrose 4-phosphate + Glycerone phosphate => Sedoheptulose 1,7-bisphosphate. Sedoheptulose 1,7-bisphosphate <=> Glycerone phosphate + D-Erythrose 4-phosphate (R01829, EC 4.1.2.13). Catalysed by fructose-bisphosphate aldolase, class II: fba.
Pyruvate => Phosphoenolpyruvate. ATP + Pyruvate + Orthophosphate <=> AMP + Phosphoenolpyruvate + Diphosphate (R00206, EC 2.7.9.1). Catalysed by pyruvate, orthophosphate dikinase: G4Z02_00490.
Succinyl-CoA <=> 2-Oxoglutarate. 2 Reduced ferredoxin + Succinyl-CoA + CO2 + 2 H+ <=> 2 Oxidized ferredoxin + 2-Oxoglutarate + CoA (R01197, EC 1.2.7.11, 1.2.7.3). Catalysed by 2-oxoglutarate/2-oxoacid ferredoxin oxidoreductase subunit alpha: G4Z02_00675; 2-oxoglutarate/2-oxoacid ferredoxin oxidoreductase subunit beta: G4Z02_00670; 2-oxoglutarate ferredoxin oxidoreductase subunit delta: G4Z02_00680; 2-oxoglutarate ferredoxin oxidoreductase subunit gamma: G4Z02_00665.
Glycine => L-Serine. 5,10-Methylenetetrahydrofolate + Glycine + H2O <=> Tetrahydrofolate + L-Serine (R00945, EC 2.1.2.1). Catalysed by glycine hydroxymethyltransferase: G4Z02_03835.
(S)-Malate <=> Pyruvate. (S)-Malate + NAD+ <=> Pyruvate + CO2 + NADH + H+ (R00214, EC 1.1.1.38). Catalysed by malate dehydrogenase (oxaloacetate-decarboxylating): G4Z02_04325.
Formate + Tetrahydrofolate => 10-Formyltetrahydrofolate. Tetrahydrofolate + Formate + ATP <=> ADP + Orthophosphate + 10-Formyltetrahydrofolate (R00943, EC 6.3.4.3). Catalysed by formate--tetrahydrofolate ligase: G4Z02_03890.
10-Formyltetrahydrofolate => 5,10-Methenyltetrahydrofolate. 5,10-Methenyltetrahydrofolate + H2O <=> 10-Formyltetrahydrofolate + H+ (R01655, EC 3.5.4.9). Catalysed by methylenetetrahydrofolate dehydrogenase (NADP+) / methenyltetrahydrofolate cyclohydrolase: folD (G4Z02_03865).
5,10-Methenyltetrahydrofolate => 5,10-Methylenetetrahydrofolate. 5,10-Methylenetetrahydrofolate + NADP+ <=> 5,10-Methenyltetrahydrofolate + NADPH (R01220, EC 1.5.1.5). Catalysed by methylenetetrahydrofolate dehydrogenase (NADP+) / methenyltetrahydrofolate cyclohydrolase: folD.
Oxaloacetate => Phosphoenolpyruvate. ATP + Oxaloacetate <=> ADP + Phosphoenolpyruvate + CO2 (R00341, EC 4.1.1.49). Catalysed by phosphoenolpyruvate carboxykinase (ATP): G4Z02_00040.
3-Phospho-D-glycerate => 3-Phosphonooxypyruvate. 3-Phospho-D-glycerate + NAD+ <=> 3-Phosphonooxypyruvate + NADH + H+ (R01513, EC 1.1.1.95). Catalysed by D-3-phosphoglycerate dehydrogenase / 2-oxoglutarate reductase: G4Z02_00065.
D-Ribose 5-phosphate <=> 5-Phospho-alpha-D-ribose 1-diphosphate. ATP + D-Ribose 5-phosphate <=> AMP + 5-Phospho-alpha-D-ribose 1-diphosphate (R01049, EC 2.7.6.1). Catalysed by ribose-phosphate pyrophosphokinase: G4Z02_04065.
L-Glutamate => L-threo-3-Methylaspartate. L-threo-3-Methylaspartate <=> L-Glutamate (R00262, EC 5.4.99.1). Catalysed by methylaspartate mutase sigma subunit: G4Z02_00755; methylaspartate mutase epsilon subunit: G4Z02_00745.
L-threo-3-Methylaspartate => Mesaconate. L-threo-3-Methylaspartate <=> Mesaconate + Ammonia (R03696, EC 4.3.1.2). Catalysed by methylaspartate ammonia-lyase: G4Z02_00740.
Crotonoyl-CoA => Butanoyl-CoA. Butanoyl-CoA + NAD+ <=> Crotonoyl-CoA + NADH + H+ (R01171, EC 1.3.1.44). Catalysed by enoyl-[acyl-carrier protein] reductase / trans-2-enoyl-CoA reductase (NAD+): G4Z02_02790.
2-Oxoglutarate => Succinyl-CoA. 2-Oxoglutarate + CoA + NAD+ <=> Succinyl-CoA + CO2 + NADH + H+ (R08549, EC 1.2.1.105). Catalysed by dihydrolipoyl dehydrogenase: lpdA.
alpha-D-Glucose 6-phosphate <=> beta-D-Fructose 6-phosphate (R02740, EC 5.3.1.9). Catalysed by glucose-6-phosphate isomerase: G4Z02_03755.
Ammonia => Carbamoyl phosphate. ATP + Ammonia + HCO3- <=> ADP + Carbamoyl phosphate + H2O (R00150, EC 2.7.2.2). Catalysed by carbamate kinase: arcC (G4Z02_05225).

## Modules complete in this genome
Cysteine biosynthesis, serine => cysteine (M00021)
Glycolysis, core module involving three-carbon compounds (M00002)
PRPP biosynthesis, ribose-5P => PRPP (M00005)
Glycolysis (Embden-Meyerhof pathway), glucose => pyruvate (M00001)
Pentose phosphate pathway, non-oxidative phase, fructose-6P => ribose-5P (M00007)
Glycine cleavage system (M00621)
Phosphate acetyltransferase-acetate kinase pathway, acetyl-CoA => acetate (M00579)
Pyruvate oxidation, pyruvate => acetyl-CoA (M00307)
